iRS1597 (DanniD3/REI601M_lokaverkefni): Sesquiterpenoid and triterpenoid biosynthesis
Organism: Arabidopsis thaliana
3 reactions and 1 gene.
The model file names no subsystems; reactions are grouped by the subsystem or pathway that their identifiers have in BiGG, VMH, KEGG or MetaCyc, so a group may be only a fragment of its pathway.

- trans,trans-Farnesyl diphosphate <-> Diphosphate + (+)-Valencene in the cytoplasm. trans,trans-farnesyl-diphosphate diphosphate-lyase [cyclizing,, encoded by TPS-CIN [AT3G25820].
- trans,trans-Farnesyl diphosphate <-> Diphosphate + beta-Farnesene in the cytoplasm. (2E,6E)-farnesyl-diphosphate diphosphate-lyase, encoded by TPS-CIN [AT3G25820].
- trans,trans-Farnesyl diphosphate <-> Diphosphate + alpha-Farnesene in the cytoplasm. (2E,6E)-farnesyl-diphosphate diphosphate-lyase, encoded by TPS-CIN [AT3G25820].